Murein Biosynthesis in an organism or community that the file does not name
Subsystem of SRR9220652.asm1 (Gibbons-Lab/2021_microbiome_course_data), a genome-scale metabolic model of an organism or community that the file does not name. It holds 13 reactions and 6 genes.
The model file names no subsystems; reactions are grouped by the subsystem or pathway that their identifiers have in BiGG, VMH, KEGG or MetaCyc, so a group may be only a fragment of its pathway.

1. N-Acetylneuraminate pyruvate-lyase (ACNPLYS), EC 2.5.1.56
   N-Acetyl-D-mannosamine + H2O + Phosphoenolpyruvate ⇌ N-Acetylneuraminate + Phosphate  (cytosol)

2. Murein D,D-carboxypeptidase (murein5p3p) (periplasm) (MDDCP5pp), EC 3.4.16.4
   H2O + Two linked disacharide pentapeptide and tripeptide murein units (uncrosslinked, middle of chain) → D-Alanine + Two linked disacharide tetrapeptide and tripeptide murein units (uncrosslinked, middle of chain)  (periplasm)
   Genes: k141_15_35

3. Murein L,D-carboxypeptidase (murein4p3p) (periplasm) (MLDCP2Bpp), EC 3.4.17.13
   H2O + Two linked disacharide tetrapeptide and tripeptide murein units (uncrosslinked, middle of chain) → D-Alanine + Two linked disacharide tripeptide murein units (uncrosslinked, middle of chain)  (periplasm)

4. Murein polymerizing transglycosylase (MPTG)
   2 Undecaprenyl-diphospho-N-acetylmuramoyl-(N-acetylglucosamine)-L-ala-D-glu-meso-2,6-diaminopimeloyl-D-ala-D-ala [cytosol] → 2 H+ [cytosol] + Two linked disacharide pentapeptide murein units (uncrosslinked, middle of chain) [periplasm] + 2 Undecaprenyl diphosphate [cytosol]
   Genes: k141_167_14 or k141_36_43 or k141_40_46 or (k141_167_14 and k141_40_46) or (k141_36_43 and k141_40_46)

5. Murein crosslinking transpeptidase 1A:(A2pm->D-ala) (periplasm) (MCTP1App)
   Two linked disacharide pentapeptide murein units (uncrosslinked, middle of chain) → D-Alanine + Two disacharide linked murein units, pentapeptide crosslinked tetrapeptide (A2pm->D-ala) (middle of chain)  (periplasm)
   Genes: k141_162_46 or k141_167_14 or k141_29_23 or k141_36_43 or (k141_162_46 and k141_167_14 and k141_29_23) or (k141_162_46 and k141_29_23 and k141_36_43)

6. Murein D,D-carboxypeptidase (murein5px4p) (periplasm) (MDDCP1pp), EC 3.4.16.4
   H2O + Two disacharide linked murein units, pentapeptide crosslinked tetrapeptide (A2pm->D-ala) (middle of chain) → D-Alanine + Two disacharide linked murein units, tetrapeptide corsslinked tetrapeptide (A2pm->D-ala) (middle of chain)  (periplasm)
   Genes: k141_15_35

7. Murein crosslinking transpeptidase 1B:(A2pm->A2pm) (periplasm) (MCTP1Bpp)
   Two linked disacharide pentapeptide murein units (uncrosslinked, middle of chain) → D-Alanyl-D-alanine + Two disacharide linked murein units, pentapeptide corsslinked tripeptide (A2pm->A2pm) (middle of chain)  (periplasm)
   Genes: k141_167_14 or k141_29_23 or k141_36_43

8. Murein D,D-carboxypeptidase (murein5p5p) (periplasm) (MDDCP3pp), EC 3.4.16.4
   H2O + Two linked disacharide pentapeptide murein units (uncrosslinked, middle of chain) → D-Alanine + Two linked disacharide pentapeptide and tetrapeptide murein units (uncrosslinked, middle of chain)  (periplasm)
   Genes: k141_15_35

9. Murein D,D-carboxypeptidase (murein5p4p) (periplasm) (MDDCP4pp), EC 3.4.16.4
   H2O + Two linked disacharide pentapeptide and tetrapeptide murein units (uncrosslinked, middle of chain) → D-Alanine + Two linked disacharide tetrapeptide murein units (uncrosslinked, middle of chain)  (periplasm)
   Genes: k141_15_35

10. Murein L,D-carboxypeptidase (murein4p4p) (periplasm) (MLDCP1Bpp), EC 3.4.17.13
   H2O + Two linked disacharide tetrapeptide murein units (uncrosslinked, middle of chain) → D-Alanine + Two linked disacharide tetrapeptide and tripeptide murein units (uncrosslinked, middle of chain)  (periplasm)

11. Murein polymerizing transglycosylase 2 (three linked units) (MPTG2)
   Two linked disacharide pentapeptide murein units (uncrosslinked, middle of chain) [periplasm] + Undecaprenyl-diphospho-N-acetylmuramoyl-(N-acetylglucosamine)-L-ala-D-glu-meso-2,6-diaminopimeloyl-D-ala-D-ala [cytosol] → H+ [cytosol] + Three linked disacharide pentapeptide murein units (uncrosslinked, middle of chain) [periplasm] + Undecaprenyl diphosphate [cytosol]
   Genes: k141_167_14 or k141_36_43 or k141_40_46 or (k141_167_14 and k141_40_46) or (k141_36_43 and k141_40_46)

12. Murein crosslinking transpeptidase 1A:(A2pm->D-ala) (periplasm) (MCTP2App)
   Three linked disacharide pentapeptide murein units (uncrosslinked, middle of chain) → 2 D-Alanine + Three disacharide linked murein units (pentapeptide crosslinked tetrapeptide (A2pm->D-ala) tetrapeptide corsslinked tetrapeptide (A2pm->D-ala)) (middle of chain)  (periplasm)
   Genes: k141_162_46 or k141_167_14 or k141_29_23 or k141_36_43 or (k141_162_46 and k141_167_14 and k141_29_23) or (k141_162_46 and k141_29_23 and k141_36_43)

13. Murein D,D-carboxypeptidase (murein5px4px4p) (periplasm) (MDDCP2pp), EC 3.4.16.4
   H2O + Three disacharide linked murein units (pentapeptide crosslinked tetrapeptide (A2pm->D-ala) tetrapeptide corsslinked tetrapeptide (A2pm->D-ala)) (middle of chain) → D-Alanine + Three disacharide linked murein units (tetrapeptide crosslinked tetrapeptide (A2pm->D-ala) & tetrapeptide corsslinked tetrapeptide (A2pm->D-ala)) (middle of chain)  (periplasm)
   Genes: k141_15_35

Genes: k141_162_46, k141_167_14, k141_29_23, k141_36_43, k141_15_35, k141_40_46